Automatically generated from KEGG database (eljungqvist/eciGEL): Vitamin B6 metabolism
Organism: an organism or community that the file does not name
5 reactions and 7 genes.

reaction | equation | compartment | EC | gene rule | PMID
Pyridoxine:NADP+ 4-oxidoreductase | NADP+ + Pyridoxine <-> NADPH + H+ + Pyridoxal | cytosol | 1.1.1.65 | IB49_01780 | -
D-erythrose 4-phosphate:NAD+ oxidoreductase | H2O + NAD+ + D-Erythrose 4-phosphate -> NADH + 2 H+ + 4-Phospho-D-erythronate | cytosol | 1.2.1.72 | IB49_05520 | -
O-Phospho-4-hydroxy-L-threonine:2-oxoglutarate aminotransferase | 2-Oxoglutarate + O-Phospho-4-hydroxy-L-threonine <-> L-Glutamate + 2-Oxo-3-hydroxy-4-phosphobutanoate | cytosol | 2.6.1.52 | IB49_13520 | -
O-Phospho-4-hydroxy-L-threonine phospho-lyase (adding water) | H2O + O-Phospho-4-hydroxy-L-threonine -> Orthophosphate + 4-Hydroxy-L-threonine | cytosol | 4.2.3.1 | IB49_06915 or IB49_00840 | -
D-ribulose 5-phosphate,D-glyceraldehyde 3-phosphate pyridoxal 5'-phosphate-lyase | L-Glutamine + D-Glyceraldehyde 3-phosphate + D-Ribulose 5-phosphate -> 3 H2O + Orthophosphate + Pyridoxal phosphate + L-Glutamate + H+ | cytosol | 4.3.3.6 | IB49_10225 or IB49_10230 | -

Genes: IB49_01780, IB49_05520, IB49_13520, IB49_06915, IB49_00840, IB49_10225, IB49_10230